Microbial metabolism in diverse environments - Aegicerorhabdus qinzhovensis
KEGG pathway aqn01120
Organism: Aegicerorhabdus qinzhovensis (Prokaryotes > Bacteria > other Gammaproteobacteria > Aegicerorhabdus)
Derived from the reference map by orthology, which does not show that the pathway is active here.
Only part of this genome's gene assignments is listed here.
Class: Pathway map

## Reactions
* Acetyl-CoA <=> Malonyl-CoA. ATP + Acetyl-CoA + HCO3- <=> ADP + Orthophosphate + Malonyl-CoA (R00742, EC 6.4.1.2). Catalysed by acetyl-CoA carboxylase, biotin carboxylase subunit: accC (WDB71_13570).
* Acetoacetyl-CoA <=> Acetyl-CoA. 2 Acetyl-CoA <=> CoA + Acetoacetyl-CoA (R00238, EC 2.3.1.16). Catalysed by acetyl-CoA acyltransferase: fadA (WDB71_00050).
* Succinate <=> Succinyl-CoA. ATP + Succinate + CoA <=> ADP + Orthophosphate + Succinyl-CoA (R00405, EC 6.2.1.5). Catalysed by succinyl-CoA synthetase alpha subunit: sucD (WDB71_07330); succinyl-CoA synthetase beta subunit: sucC (WDB71_07325).
* Isocitrate <=> cis-Aconitate. Isocitrate <=> cis-Aconitate + H2O (R01900, EC 4.2.1.3). Catalysed by aconitate hydratase 2 / 2-methylisocitrate dehydratase: acnB (WDB71_01865).
* cis-Aconitate <=> Citrate. Citrate <=> cis-Aconitate + H2O (R01325, EC 4.2.1.3). Catalysed by aconitate hydratase 2 / 2-methylisocitrate dehydratase: acnB.
* D-Ribose 5-phosphate <=> D-Ribulose 5-phosphate (R01056, EC 5.3.1.6). Catalysed by ribose 5-phosphate isomerase A: rpiA (WDB71_02265).
* 3-Oxoadipyl-CoA <=> Succinyl-CoA. Succinyl-CoA + Acetyl-CoA <=> CoA + 3-Oxoadipyl-CoA (R00829, EC 2.3.1.16). Catalysed by acetyl-CoA acyltransferase: fadA.
* Acetate <=> Acetyl-CoA. ATP + Acetate + CoA <=> AMP + Diphosphate + Acetyl-CoA (R00235, EC 6.2.1.1). Catalysed by acetyl-CoA synthetase: acs (WDB71_08035).
* L-Aspartate <=> 4-Phospho-L-aspartate. ATP + L-Aspartate <=> ADP + 4-Phospho-L-aspartate (R00480, EC 2.7.2.4). Catalysed by bifunctional aspartokinase / homoserine dehydrogenase 1: thrA (WDB71_08055).
* 2-Methylcitrate <=> 2-Methyl-trans-aconitate. 2-Methylcitrate <=> 2-Methyl-trans-aconitate + H2O (R11263, EC 4.2.1.117). Catalysed by 2-methylcitrate dehydratase (2-methyl-trans-aconitate forming): acnD (WDB71_07725).
* 2-Methyl-trans-aconitate <=> (Z)-But-2-ene-1,2,3-tricarboxylate (R11264, EC 5.3.3.-). Catalysed by 2-methylaconitate isomerase: prpF (WDB71_07730).
* (Z)-But-2-ene-1,2,3-tricarboxylate <=> (2S,3R)-3-Hydroxybutane-1,2,3-tricarboxylate. (2S,3R)-3-Hydroxybutane-1,2,3-tricarboxylate <=> (Z)-But-2-ene-1,2,3-tricarboxylate + H2O (R04425, EC 4.2.1.99). Catalysed by aconitate hydratase 2 / 2-methylisocitrate dehydratase: acnB.
* Pyruvate <=> Phosphoenolpyruvate. ATP + Pyruvate <=> ADP + Phosphoenolpyruvate (R00200, EC 2.7.1.40). Catalysed by pyruvate kinase: pyk (WDB71_08555).
* Pyruvate <=> Acetyl-CoA. Pyruvate + CoA + NAD+ <=> Acetyl-CoA + CO2 + NADH + H+ (R00209, EC 1.2.1.104). Catalysed by dihydrolipoyl dehydrogenase: lpdA (WDB71_01840).
* 2-Oxoglutarate <=> Succinyl-CoA. 2-Oxoglutarate + CoA + NAD+ <=> Succinyl-CoA + CO2 + NADH + H+ (R08549, EC 1.2.1.105). Catalysed by dihydrolipoyl dehydrogenase: lpdA.
* L-Glutamyl-tRNA(Glu) <=> (S)-4-Amino-5-oxopentanoate. L-Glutamyl-tRNA(Glu) + NADPH + H+ <=> (S)-4-Amino-5-oxopentanoate + tRNA(Glu) + NADP+ (R04109, EC 1.2.1.70). Catalysed by glutamyl-tRNA reductase: hemA (WDB71_04360).
* 4-Maleylacetoacetate <=> 4-Fumarylacetoacetate (R03181, EC 5.2.1.2). Catalysed by maleylacetoacetate isomerase: maiA (WDB71_10285).
* 3-Oxopimeloyl-CoA <=> Glutaryl-CoA. 3-Oxopimeloyl-CoA + CoA <=> Glutaryl-CoA + Acetyl-CoA (R05586, EC 2.3.1.16). Catalysed by acetyl-CoA acyltransferase: fadA.
* Ammonia <=> L-Glutamine. ATP + L-Glutamate + Ammonia <=> ADP + Orthophosphate + L-Glutamine (R00253, EC 6.3.1.2). Catalysed by glutamine synthetase: glnA (WDB71_14600).
* D-Glucose 1-phosphate <=> alpha-D-Glucose 6-phosphate (R00959, EC 5.4.2.2). Catalysed by phosphoglucomutase: pgm (WDB71_08405).
* L-Homoserine <=> L-Aspartate 4-semialdehyde. L-Homoserine + NAD+ <=> L-Aspartate 4-semialdehyde + NADH + H+ (R01773, EC 1.1.1.3). Catalysed by bifunctional aspartokinase / homoserine dehydrogenase 1: thrA.
* L-Homoserine <=> L-Aspartate 4-semialdehyde. L-Homoserine + NADP+ <=> L-Aspartate 4-semialdehyde + NADPH + H+ (R01775, EC 1.1.1.3). Catalysed by bifunctional aspartokinase / homoserine dehydrogenase 1: thrA.
* 7-Methyl-3-oxo-6-octenoyl-CoA <=> 5-Methylhex-4-enoyl-CoA + Acetyl-CoA. 7-Methyl-3-oxo-6-octenoyl-CoA + CoA <=> 5-Methylhex-4-enoyl-CoA + Acetyl-CoA (R08091, EC 2.3.1.16). Catalysed by acetyl-CoA acyltransferase: fadA.
* 5-Methyl-3-oxo-4-hexenoyl-CoA <=> 3-Methylcrotonyl-CoA. 5-Methyl-3-oxo-4-hexenoyl-CoA + CoA <=> 3-Methylcrotonyl-CoA + Acetyl-CoA (R08095, EC 2.3.1.16). Catalysed by acetyl-CoA acyltransferase: fadA.
* 2,3,4,5-Tetrahydrodipicolinate <=> (2S,4S)-4-Hydroxy-2,3,4,5-tetrahydrodipicolinate. 2,3,4,5-Tetrahydrodipicolinate + NAD+ + H2O <=> (2S,4S)-4-Hydroxy-2,3,4,5-tetrahydrodipicolinate + NADH + H+ (R04198, EC 1.17.1.8). Catalysed by 4-hydroxy-tetrahydrodipicolinate reductase: dapB (WDB71_03985).
* 2,3,4,5-Tetrahydrodipicolinate <=> (2S,4S)-4-Hydroxy-2,3,4,5-tetrahydrodipicolinate. 2,3,4,5-Tetrahydrodipicolinate + NADP+ + H2O <=> (2S,4S)-4-Hydroxy-2,3,4,5-tetrahydrodipicolinate + NADPH + H+ (R04199, EC 1.17.1.8). Catalysed by 4-hydroxy-tetrahydrodipicolinate reductase: dapB.
* 2,3,4,5-Tetrahydrodipicolinate <=> N-Succinyl-2-L-amino-6-oxoheptanedioate. Succinyl-CoA + 2,3,4,5-Tetrahydrodipicolinate + H2O <=> CoA + N-Succinyl-2-L-amino-6-oxoheptanedioate (R04365, EC 2.3.1.117). Catalysed by 2,3,4,5-tetrahydropyridine-2,6-dicarboxylate N-succinyltransferase: dapD (WDB71_04695).
* Benzoylacetyl-CoA <=> Benzoyl-CoA. Benzoylacetyl-CoA + CoA <=> Benzoyl-CoA + Acetyl-CoA (R05506, EC 2.3.1.16). Catalysed by acetyl-CoA acyltransferase: fadA.
* 3,24-Dioxocholest-4-en-26-oyl-CoA <=> 3-Oxochol-4-en-24-oyl-CoA. 3,24-Dioxocholest-4-en-26-oyl-CoA + CoA <=> 3-Oxochol-4-en-24-oyl-CoA + Propanoyl-CoA (R13467, EC 2.3.1.16). Catalysed by acetyl-CoA acyltransferase: fadA.
* 3,22-Dioxochol-4-en-24-oyl-CoA <=> 3-Oxopregnene-20-carboxyl-CoA. 3,22-Dioxochol-4-en-24-oyl-CoA + CoA <=> 3-Oxopregnene-20-carboxyl-CoA + Acetyl-CoA (R13471, EC 2.3.1.16). Catalysed by acetyl-CoA acyltransferase: fadA.
* 3-[(3aS,4S,5R,7aS)-5-Hydroxy-7a-methyl-1-oxooctahydro-1H-inden-4-yl]-3-oxopropanoyl-CoA <=> (3aS,4S,5R,7aS)-5-Hydroxy-7a-methyl-1-oxooctahydro-1H-indene-4-carboxyl-CoA + Acetyl-CoA. 3-[(3aS,4S,5R,7aS)-5-Hydroxy-7a-methyl-1-oxooctahydro-1H-inden-4-yl]-3-oxopropanoyl-CoA + CoA <=> (3aS,4S,5R,7aS)-5-Hydroxy-7a-methyl-1-oxooctahydro-1H-indene-4-carboxyl-CoA + Acetyl-CoA (R13479, EC 2.3.1.16). Catalysed by acetyl-CoA acyltransferase: fadA.
* 9-Carboxy-6-methyl-3,7-dioxononanoyl-CoA <=> 7-Carboxy-4-methyl-5-oxoheptanoyl-CoA. 9-Carboxy-6-methyl-3,7-dioxononanoyl-CoA + CoA <=> 7-Carboxy-4-methyl-5-oxoheptanoyl-CoA + Acetyl-CoA (R13483, EC 2.3.1.16). Catalysed by acetyl-CoA acyltransferase: fadA.

## Other genes on the map
* fdx (WDB71_11870): ferredoxin, 2Fe-2S [K04755]
